A KEGG organism pathway
Organism: Campylobacter jejuni subsp. jejuni NCTC 11168-BN148 (Prokaryotes > Bacteria > Campylobacterota > Campylobacter)
Derived from the reference map by orthology, which does not show that the pathway is active here.

Reactions
Sulfate => Adenylyl sulfate. ATP + Sulfate <=> Diphosphate + Adenylyl sulfate (R00529, EC 2.7.7.4). Catalysed by sulfate adenylyltransferase: BN148_1609.
Thiosulfate => Tetrathionate. 2 Thiosulfate + 2 Ferricytochrome c <=> Tetrathionate + 2 Ferrocytochrome c (R00029, EC 1.8.2.2). Catalysed by thiosulfate dehydrogenase: BN148_0874c.
Hydrogen sulfide => L-Cysteine. O-Acetyl-L-serine + Hydrogen sulfide <=> L-Cysteine + Acetate (R00897, EC 2.5.1.47). Catalysed by cysteine synthase: cysM (BN148_0912c).

This pathway is Sulfur cycle - Campylobacter jejuni subsp. jejuni NCTC 11168-BN148.
KEGG pathway cjb01320
Class: Pathway map

Modules complete in this genome
Cysteine biosynthesis, serine => cysteine (M00021)
